38323.36 (emmamglass/PATHGENN): Xylene degradation
Organism: Bartonella henselae
4 reactions and 1 gene.
The model file names no subsystems; reactions are grouped by the subsystem or pathway that their identifiers have in BiGG, VMH, KEGG or MetaCyc, so a group may be only a fragment of its pathway.
Identifiers like hoh:Hoch_5279 are KEGG genes, often of other species, which seem to stand in for this genome's matching genes.

reaction | equation | compartment | EC | gene rule | PMID
rxn03603_c: rxn03603 | Toluate + NADPH + O2 + H+ -> 4-Methylcyclohexa-3,5-diene-1,2-cis-diol-1-carboxylic acid + NADP | cytosol | 1.14.12.- | hoh:Hoch_5279 | -
rxn03728_c: rxn03728 | o-Toluate + NADH + O2 + H+ -> 1,2-Dihydroxy-6-methylcyclohexa-3,5-dienecarboxylate + NAD | cytosol | 1.14.12.- | hoh:Hoch_5279 | -
rxn03602_c: benzoate 1,2-dioxygenase | NADH + O2 + H+ + Toluate -> 4-Methylcyclohexa-3,5-diene-1,2-cis-diol-1-carboxylic acid + NAD | cytosol | 1.14.12.- | hoh:Hoch_5279 | -
rxn03936_c: benzoate 1,2-dioxygenase | m-toluate + NADH + O2 + H+ -> 1,2-Dihydroxy-3-methylcyclohexa-3,5-dienecarboxylate + NAD | cytosol | 1.14.12.- | hoh:Hoch_5279 | -